A KEGG organism pathway
Organism: Enterobacter sp. YSU (Prokaryotes > Bacteria > Enterobacteria > Enterobacter)
The steps and any description are KEGG's general ones. This genome's genes are matched to them by orthology.
Only part of this genome's gene assignments is listed here.

## Reaction sequence 1
1) Pyruvate => (S)-2-Acetolactate. (S)-2-Acetolactate + CO2 <=> 2 Pyruvate (R00226, EC 2.2.1.6). Catalysed by acetolactate synthase I/III small subunit: ilvN (H2Z33_04355), ilvN (H2Z33_07610); acetolactate synthase II small subunit: ilvM (H2Z33_08590).
2) (S)-2-Acetolactate <=> 3-Hydroxy-3-methyl-2-oxobutanoic acid (R05071, EC 1.1.1.86). Catalysed by ketol-acid reductoisomerase: ilvC (H2Z33_08615).
3) 3-Hydroxy-3-methyl-2-oxobutanoic acid => (R)-2,3-Dihydroxy-3-methylbutanoate. (R)-2,3-Dihydroxy-3-methylbutanoate + NADP+ <=> 3-Hydroxy-3-methyl-2-oxobutanoic acid + NADPH + H+ (R04440, EC 1.1.1.86). Catalysed by ketol-acid reductoisomerase: ilvC.
  Alternative to steps 2-3: (S)-2-Acetolactate => (R)-2,3-Dihydroxy-3-methylbutanoate. (R)-2,3-Dihydroxy-3-methylbutanoate + NADP+ <=> (S)-2-Acetolactate + NADPH + H+ (R04439, EC 1.1.1.86). Catalysed by ketol-acid reductoisomerase: ilvC.
4) (R)-2,3-Dihydroxy-3-methylbutanoate => 3-Methyl-2-oxobutanoic acid. (R)-2,3-Dihydroxy-3-methylbutanoate <=> 3-Methyl-2-oxobutanoic acid + H2O (R04441, EC 4.2.1.9). Catalysed by dihydroxy-acid dehydratase: ilvD (H2Z33_08600).
5) 3-Methyl-2-oxobutanoic acid <=> L-Valine. L-Valine + 2-Oxoglutarate <=> 3-Methyl-2-oxobutanoic acid + L-Glutamate (R01214, EC 2.6.1.42). Catalysed by branched-chain amino acid aminotransferase: ilvE (H2Z33_08595).
6) New starting compound: 2-Oxobutanoate => (S)-2-Aceto-2-hydroxybutanoate. Pyruvate + 2-Oxobutanoate <=> (S)-2-Aceto-2-hydroxybutanoate + CO2 (R08648, EC 2.2.1.6). Catalysed by acetolactate synthase I/III small subunit: ilvN; acetolactate synthase II small subunit: ilvM.
7) (S)-2-Aceto-2-hydroxybutanoate <=> (R)-3-Hydroxy-3-methyl-2-oxopentanoate (R05069, EC 1.1.1.86). Catalysed by ketol-acid reductoisomerase: ilvC.
8) (R)-3-Hydroxy-3-methyl-2-oxopentanoate => (R)-2,3-Dihydroxy-3-methylpentanoate. (R)-2,3-Dihydroxy-3-methylpentanoate + NADP+ <=> (R)-3-Hydroxy-3-methyl-2-oxopentanoate + NADPH + H+ (R05068, EC 1.1.1.86). Catalysed by ketol-acid reductoisomerase: ilvC.
9) (R)-2,3-Dihydroxy-3-methylpentanoate => (S)-3-Methyl-2-oxopentanoic acid. (R)-2,3-Dihydroxy-3-methylpentanoate <=> (S)-3-Methyl-2-oxopentanoic acid + H2O (R05070, EC 4.2.1.9). Catalysed by dihydroxy-acid dehydratase: ilvD.
10) (S)-3-Methyl-2-oxopentanoic acid <=> L-Isoleucine. L-Isoleucine + 2-Oxoglutarate <=> (S)-3-Methyl-2-oxopentanoic acid + L-Glutamate (R02199, EC 2.6.1.42). Catalysed by branched-chain amino acid aminotransferase: ilvE.

## Reaction sequence 2 (genes listed for only part of it)
1) Oxaloacetate + Acetyl-CoA => Citrate. Reaction R00351.
2) Citrate => Isocitrate. Citrate <=> cis-Aconitate + H2O (R01325, EC 4.2.1.3). Catalysed by aconitate hydratase 2 / 2-methylisocitrate dehydratase: acnB (H2Z33_04155); aconitate hydratase A / 2-methylisocitrate dehydratase: acnA (H2Z33_18730). Then: Isocitrate <=> cis-Aconitate + H2O (R01900, EC 4.2.1.3). Catalysed by aconitate hydratase 2 / 2-methylisocitrate dehydratase: acnB; aconitate hydratase A / 2-methylisocitrate dehydratase: acnA. Alternatively: Citrate <=> Isocitrate (R01324, EC 4.2.1.3). Catalysed by aconitate hydratase 2 / 2-methylisocitrate dehydratase: acnB; aconitate hydratase A / 2-methylisocitrate dehydratase: acnA.
3) Isocitrate => 2-Oxoglutarate. Isocitrate + NADP+ <=> Oxalosuccinate + NADPH + H+ (R01899, EC 1.1.1.42). Catalysed by isocitrate dehydrogenase: icd (H2Z33_22040). Then: Oxalosuccinate <=> 2-Oxoglutarate + CO2 (R00268, EC 1.1.1.42). Catalysed by isocitrate dehydrogenase: icd. Alternatively: Isocitrate + NADP+ <=> 2-Oxoglutarate + CO2 + NADPH + H+ (R00267, EC 1.1.1.42). Catalysed by isocitrate dehydrogenase: icd.

## Reaction sequence 3 (genes listed for only part of it)
1) L-Glutamate => N-Acetyl-L-glutamate. Acetyl-CoA + L-Glutamate <=> CoA + N-Acetyl-L-glutamate (R00259, EC 2.3.1.1). Catalysed by amino-acid N-acetyltransferase: argA (H2Z33_13305).
2) N-Acetyl-L-glutamate => N-Acetyl-L-glutamate 5-phosphate. ATP + N-Acetyl-L-glutamate <=> ADP + N-Acetyl-L-glutamate 5-phosphate (R02649, EC 2.7.2.8). Catalysed by acetylglutamate kinase: argB (H2Z33_08515).
3) N-Acetyl-L-glutamate 5-phosphate => N-Acetyl-L-glutamate 5-semialdehyde. N-Acetyl-L-glutamate 5-semialdehyde + Orthophosphate + NADP+ <=> N-Acetyl-L-glutamate 5-phosphate + NADPH + H+ (R03443, EC 1.2.1.38). Catalysed by N-acetyl-gamma-glutamyl-phosphate reductase: argC (H2Z33_08510).
4) N-Acetyl-L-glutamate 5-semialdehyde => N-Acetylornithine. Reaction R02283.
5) N-Acetylornithine => L-Ornithine. N-Acetylornithine + H2O <=> Acetate + L-Ornithine (R00669, EC 3.5.1.16). Catalysed by acetylornithine deacetylase: argE (H2Z33_08505).

## Reaction sequence 4
1) 3-Methyl-2-oxobutanoic acid + Acetyl-CoA => alpha-Isopropylmalate. alpha-Isopropylmalate + CoA <=> Acetyl-CoA + 3-Methyl-2-oxobutanoic acid + H2O (R01213, EC 2.3.3.13). Catalysed by 2-isopropylmalate synthase: leuA (H2Z33_04375), leuA (H2Z33_13880).
2) alpha-Isopropylmalate => (2R,3S)-3-Isopropylmalate. alpha-Isopropylmalate <=> 2-Isopropylmaleate + H2O (R03968, EC 4.2.1.33). Catalysed by 3-isopropylmalate/(R)-2-methylmalate dehydratase large subunit: leuC (H2Z33_04385); 3-isopropylmalate/(R)-2-methylmalate dehydratase small subunit: leuD (H2Z33_04390). Then: (2R,3S)-3-Isopropylmalate <=> 2-Isopropylmaleate + H2O (R04001, EC 4.2.1.33). Catalysed by 3-isopropylmalate/(R)-2-methylmalate dehydratase large subunit: leuC; 3-isopropylmalate/(R)-2-methylmalate dehydratase small subunit: leuD.
3) (2R,3S)-3-Isopropylmalate => 4-Methyl-2-oxopentanoate. (2R,3S)-3-Isopropylmalate + NAD+ <=> (2S)-2-Isopropyl-3-oxosuccinate + NADH + H+ (R04426, EC 1.1.1.85). Catalysed by 3-isopropylmalate dehydrogenase: leuB (H2Z33_04380). Then: 4-Methyl-2-oxopentanoate + CO2 <=> (2S)-2-Isopropyl-3-oxosuccinate (R01652). Non-enzymatic.

## Reaction sequence 5
1) Pyruvate + Thiamin diphosphate => 2-(alpha-Hydroxyethyl)thiamine diphosphate. Pyruvate + Thiamin diphosphate <=> 2-(alpha-Hydroxyethyl)thiamine diphosphate + CO2 (R00014, EC 1.2.4.1, 2.2.1.6). Catalysed by pyruvate dehydrogenase E1 component: aceE (H2Z33_04180); acetolactate synthase I/III small subunit: ilvN; acetolactate synthase II small subunit: ilvM.
2) 2-(alpha-Hydroxyethyl)thiamine diphosphate + Enzyme N6-(lipoyl)lysine <=> [Dihydrolipoyllysine-residue acetyltransferase] S-acetyldihydrolipoyllysine + Thiamin diphosphate (R03270, EC 1.2.4.1). Catalysed by pyruvate dehydrogenase E1 component: aceE.
3) [Dihydrolipoyllysine-residue acetyltransferase] S-acetyldihydrolipoyllysine => Acetyl-CoA + Enzyme N6-(dihydrolipoyl)lysine. Acetyl-CoA + Enzyme N6-(dihydrolipoyl)lysine <=> CoA + [Dihydrolipoyllysine-residue acetyltransferase] S-acetyldihydrolipoyllysine (R02569, EC 2.3.1.12). Catalysed by pyruvate dehydrogenase E2 component (dihydrolipoyllysine-residue acetyltransferase): aceF (H2Z33_04175).
  Alternative to steps 1-3: Pyruvate => Acetyl-CoA. Pyruvate + CoA + NAD+ <=> Acetyl-CoA + CO2 + NADH + H+ (R00209, EC 1.2.1.104). Catalysed by pyruvate dehydrogenase E1 component: aceE; dihydrolipoyl dehydrogenase: lpdA (H2Z33_04170); pyruvate dehydrogenase E2 component (dihydrolipoyllysine-residue acetyltransferase): aceF. Alternatively: 2 Reduced ferredoxin + Acetyl-CoA + CO2 + 2 H+ <=> 2 Oxidized ferredoxin + Pyruvate + CoA (R01196, EC 1.2.7.1). Catalysed by pyruvate-ferredoxin/flavodoxin oxidoreductase: nifJ (H2Z33_19110). Alternatively: Pyruvate + CoA + Oxidized flavodoxin <=> Acetyl-CoA + CO2 + Reduced flavodoxin (R10866, EC 1.2.8.1). Catalysed by pyruvate-ferredoxin/flavodoxin oxidoreductase: nifJ.
4) Enzyme N6-(dihydrolipoyl)lysine => Enzyme N6-(lipoyl)lysine. Enzyme N6-(dihydrolipoyl)lysine + NAD+ <=> Enzyme N6-(lipoyl)lysine + NADH + H+ (R07618, EC 1.8.1.4). Catalysed by dihydrolipoyl dehydrogenase: lpdA.

## Reaction sequence 6 (genes listed for only part of it)
1) Pyruvate => (R)-2-Methylmalate. Reaction R07399.
2) (R)-2-Methylmalate => 2-Methylmaleate. (R)-2-Methylmalate <=> 2-Methylmaleate + H2O (R03896, EC 4.2.1.35). Catalysed by 3-isopropylmalate/(R)-2-methylmalate dehydratase large subunit: leuC; 3-isopropylmalate/(R)-2-methylmalate dehydratase small subunit: leuD.
3) 2-Methylmaleate => D-erythro-3-Methylmalate. 2-Methylmaleate + H2O <=> D-erythro-3-Methylmalate (R03898, EC 4.2.1.35). Catalysed by 3-isopropylmalate/(R)-2-methylmalate dehydratase large subunit: leuC; 3-isopropylmalate/(R)-2-methylmalate dehydratase small subunit: leuD.
4) D-erythro-3-Methylmalate => 2-Oxobutanoate. 2-Oxobutanoate + CO2 + NADH + H+ <=> D-erythro-3-Methylmalate + NAD+ (R00994, EC 1.1.1.85). Catalysed by 3-isopropylmalate dehydrogenase: leuB.

## Further reactions
  L-Aspartate => 4-Phospho-L-aspartate. ATP + L-Aspartate <=> ADP + 4-Phospho-L-aspartate (R00480, EC 2.7.2.4). Catalysed by aspartate kinase: lysC (H2Z33_06335).
  4-Phospho-L-aspartate => L-Aspartate 4-semialdehyde. L-Aspartate 4-semialdehyde + Orthophosphate + NADP+ <=> 4-Phospho-L-aspartate + NADPH + H+ (R02291, EC 1.2.1.11). Catalysed by aspartate-semialdehyde dehydrogenase: asd (H2Z33_09875).
  2-Oxoglutarate <=> L-Glutamate. L-Alanine + 2-Oxoglutarate <=> Pyruvate + L-Glutamate (R00258, EC 2.6.1.2). Catalysed by alanine-synthesizing transaminase: alaA (H2Z33_15755).
  2-Oxoglutarate => Succinyl-CoA. 2-Oxoglutarate + CoA + NAD+ <=> Succinyl-CoA + CO2 + NADH + H+ (R08549, EC 1.2.1.105). Catalysed by 2-oxoglutarate dehydrogenase E1 component: sucA (H2Z33_01235); dihydrolipoyl dehydrogenase: lpdA; 2-oxoglutarate dehydrogenase E2 component (dihydrolipoamide succinyltransferase): odhB (H2Z33_01230).
  2-Oxoadipate => Glutaryl-CoA. 2-Oxoadipate + CoA + NAD+ <=> Glutaryl-CoA + CO2 + NADH + H+ (R01933, EC 1.2.1.-). Catalysed by dihydrolipoyl dehydrogenase: lpdA; 2-oxoglutarate dehydrogenase E2 component (dihydrolipoamide succinyltransferase): odhB.
  2-Oxoadipate <=> L-2-Aminoadipate. L-2-Aminoadipate + 2-Oxoglutarate <=> 2-Oxoadipate + L-Glutamate (R01939, EC 2.6.1.39). Catalysed by 2-aminoadipate transaminase: H2Z33_14020.
  (S)-2-Acetolactate => (R)-Acetoin. (S)-2-Acetolactate <=> (R)-Acetoin + CO2 (R02948, EC 4.1.1.5). Catalysed by acetolactate decarboxylase: budA (H2Z33_01990).
  3-Methyl-2-oxobutanoic acid => 2-Methylpropanoyl-CoA. 3-Methyl-2-oxobutanoic acid + CoA + NAD+ <=> 2-Methylpropanoyl-CoA + CO2 + NADH + H+ (R01210, EC 1.2.1.25). Catalysed by dihydrolipoyl dehydrogenase: lpdA.
  2-Oxobutanoate <=> (S)-2-Aminobutanoate. (S)-2-Aminobutanoate + 2-Oxoglutarate <=> 2-Oxobutanoate + L-Glutamate (R10991, EC 2.6.1.42). Catalysed by branched-chain amino acid aminotransferase: ilvE.
  (S)-3-Methyl-2-oxopentanoic acid => (S)-2-Methylbutanoyl-CoA. (S)-3-Methyl-2-oxopentanoic acid + CoA + NAD+ <=> (S)-2-Methylbutanoyl-CoA + CO2 + NADH + H+ (R03171, EC 1.2.1.25). Catalysed by dihydrolipoyl dehydrogenase: lpdA.
  alpha-Isopropylmalate => (2R,3S)-3-Isopropylmalate. (2R,3S)-3-Isopropylmalate <=> alpha-Isopropylmalate (R10170, EC 4.2.1.33). Catalysed by 3-isopropylmalate/(R)-2-methylmalate dehydratase large subunit: leuC; 3-isopropylmalate/(R)-2-methylmalate dehydratase small subunit: leuD.
  (2R,3S)-3-Isopropylmalate => 4-Methyl-2-oxopentanoate. (2R,3S)-3-Isopropylmalate + NAD+ <=> 4-Methyl-2-oxopentanoate + CO2 + NADH + H+ (R10052, EC 1.1.1.85). Catalysed by 3-isopropylmalate dehydrogenase: leuB.
  4-Methyl-2-oxopentanoate <=> L-Leucine. L-Leucine + 2-Oxoglutarate <=> 4-Methyl-2-oxopentanoate + L-Glutamate (R01090, EC 2.6.1.42). Catalysed by branched-chain amino acid aminotransferase: ilvE.
  4-Methyl-2-oxopentanoate => 3-Methylbutanoyl-CoA. 4-Methyl-2-oxopentanoate + CoA + NAD+ <=> 3-Methylbutanoyl-CoA + CO2 + NADH + H+ (R01651, EC 1.2.1.25). Catalysed by dihydrolipoyl dehydrogenase: lpdA.
  L-Alanine <=> Pyruvate. L-Alanine + Glyoxylate <=> Pyruvate + Glycine (R00369, EC 2.6.1.-). Catalysed by 2-aminoadipate transaminase: H2Z33_14020.
  2-(2'-Methylthio)ethylmalic acid <=> 3-(2'-Methylthio)ethylmalic acid (R08620, EC 4.2.1.170). Catalysed by 3-isopropylmalate/(R)-2-methylmalate dehydratase large subunit: leuC.
  Links 2-Oxo-5-methylthiopentanoic acid and Homomethionine. 2-Oxo-5-methylthiopentanoic acid + L-Amino acid <=> Homomethionine + 2-Oxo acid (R08622, EC 2.6.1.-). Catalysed by branched-chain amino acid aminotransferase: ilvE.
  2-(3'-Methylthio)propylmalic acid <=> 3-(3'-Methylthio)propylmalic acid (R08624, EC 4.2.1.170). Catalysed by 3-isopropylmalate/(R)-2-methylmalate dehydratase large subunit: leuC.
  Links 2-Oxo-6-methylthiohexanoic acid and Dihomomethionine. 2-Oxo-6-methylthiohexanoic acid + L-Amino acid <=> Dihomomethionine + 2-Oxo acid (R08626, EC 2.6.1.-). Catalysed by branched-chain amino acid aminotransferase: ilvE.
  2-(4'-Methylthio)butylmalic acid <=> 3-(4'-Methylthio)butylmalic acid (R08628, EC 4.2.1.170). Catalysed by 3-isopropylmalate/(R)-2-methylmalate dehydratase large subunit: leuC.
  2-(5'-Methylthio)pentylmalic acid <=> 3-(5'-Methylthio)pentylmalic acid (R08634, EC 4.2.1.170). Catalysed by 3-isopropylmalate/(R)-2-methylmalate dehydratase large subunit: leuC.
  2-(6'-Methylthio)hexylmalic acid <=> 3-(6'-Methylthio)hexylmalic acid (R08641, EC 4.2.1.170). Catalysed by 3-isopropylmalate/(R)-2-methylmalate dehydratase large subunit: leuC.
  2-(7'-Methylthio)heptylmalic acid <=> 3-(7'-Methylthio)heptylmalic acid (R08645, EC 4.2.1.170). Catalysed by 3-isopropylmalate/(R)-2-methylmalate dehydratase large subunit: leuC.

The pathway described above: 2-Oxocarboxylic acid metabolism - Enterobacter sp. YSU
KEGG pathway enty01210
Class: Pathway map

## Modules complete in this genome
  Valine/isoleucine biosynthesis, pyruvate => valine / 2-oxobutanoate => isoleucine (M00019)
  Ornithine biosynthesis, glutamate => ornithine (M00028)
  Citrate cycle, first carbon oxidation, oxaloacetate => 2-oxoglutarate (M00010)
  Citrate cycle, second carbon oxidation, 2-oxoglutarate => oxaloacetate (M00011)
  Leucine biosynthesis, 2-oxoisovalerate => 2-oxoisocaproate (M00432)
  Pyruvate oxidation, pyruvate => acetyl-CoA (M00307)
